A KEGG organism pathway
Organism: Halorhabdus sp. SVX81 (Prokaryotes > Archaea > Methanobacteriota > Halorhabdus)
Genes are placed on KEGG's reference pathway by orthology. The organism may not use every step.

Genes
- ligA (SVXHr_0973): DNA ligase (NAD+) [K01972; EC 6.5.1.2]
- uvrD (SVXHr_0188): ATP-dependent DNA helicase UvrD/PcrA/SRS2 [K03657; EC 5.6.2.4]
- uvrA (SVXHr_1248): excinuclease ABC subunit A [K03701]
- uvrB (SVXHr_2203): excinuclease ABC subunit B [K03702]
- uvrC (SVXHr_1930): excinuclease ABC subunit C [K03703]
- dnaN (SVXHr_2864): proliferating cell nuclear antigen [K04802]
- rpa1-2 (SVXHr_2330): replication factor A1 [K07466]
- dinG (SVXHr_0214): DNA excision repair protein ERCC-2 [K10844; EC 5.6.2.3]
- SVXHr_2096: DNA excision repair protein ERCC-2 [K10844; EC 5.6.2.3]

Name of this pathway: Nucleotide excision repair - Halorhabdus sp. SVX81
KEGG pathway hasv03420
Class: Genetic Information Processing > Replication and repair

Nucleotide excision repair (NER) is a mechanism to recognize and repair bulky DNA damage caused by compounds, environmental carcinogens, and exposure to UV-light. In humans hereditary defects in the NER pathway are linked to at least three diseases: xeroderma pigmentosum (XP), Cockayne syndrome (CS), and trichothiodystrophy (TTD). The repair of damaged DNA involves at least 30 polypeptides within two different sub-pathways of NER known as transcription-coupled repair (TCR-NER) and global genome repair (GGR-NER). TCR refers to the expedited repair of lesions located in the actively transcribed strand of genes by RNA polymerase II (RNAP II). In GGR-NER the first step of damage recognition involves XPC-hHR23B complex together with XPE complex (in prokaryotes, uvrAB complex). The following steps of GGR-NER and TCR-NER are similar.
